Metabolic pathways - Marinilongibacter aquaticus (part 4 of 4)
KEGG pathway maqa01100
Organism: Marinilongibacter aquaticus (Prokaryotes > Bacteria > Bacteroidota > Marinilongibacter)
Derived from the reference map by orthology, which does not show that the pathway is active here.
Only part of this genome's gene assignments is listed here.

## Further reactions
Dimethylallyl diphosphate <=> tRNA containing 6-isopentenyladenosine. Dimethylallyl diphosphate + tRNA adenine <=> Diphosphate + tRNA containing 6-isopentenyladenosine (R01122, EC 2.5.1.75). Catalysed by tRNA dimethylallyltransferase: miaA (LAG90_07500).
3-Methyl-2-oxobutanoic acid <=> L-Valine. L-Valine + Pyruvate <=> 3-Methyl-2-oxobutanoic acid + L-Alanine (R01215, EC 2.6.1.66). Catalysed by alanine-synthesizing transaminase: LAG90_00890.
alpha-D-Glucose <=> D-Fructose (R00878, EC 5.3.1.5). Catalysed by xylose isomerase: xylA (LAG90_12940).
D-Fructose 1-phosphate <=> Glycerone phosphate. D-Fructose 1-phosphate <=> Glycerone phosphate + D-Glyceraldehyde (R02568, EC 4.1.2.13). Catalysed by fructose-bisphosphate aldolase, class II: fbaA.
alpha-D-Glucose <=> beta-D-Glucose (R01602, EC 5.1.3.3). Catalysed by aldose 1-epimerase: LAG90_00110, LAG90_15150.
beta-D-Glucose <=> beta-D-Glucose 6-phosphate. ATP + beta-D-Glucose <=> ADP + beta-D-Glucose 6-phosphate (R01600, EC 2.7.1.2). Catalysed by glucokinase: LAG90_11195.
CMP <=> Cytidine. CMP + H2O <=> Cytidine + Orthophosphate (R00511, EC 3.1.3.5). Catalysed by 5'-nucleotidase: LAG90_10070; 5'/3'-nucleotidase: surE.
CMP <=> Cytidine. ATP + Cytidine <=> ADP + CMP (R00513, EC 2.7.1.48). Catalysed by uridine kinase: udk (LAG90_13450).
CMP <=> Cytidine. UTP + Cytidine <=> UDP + CMP (R00516). Catalysed by uridine kinase: udk.
CMP <=> Cytidine. GTP + Cytidine <=> GDP + CMP (R00517, EC 2.7.1.48). Catalysed by uridine kinase: udk.
CMP <=> Cytidine. dATP + Cytidine <=> dADP + CMP (R01548). Catalysed by uridine kinase: udk.
CMP <=> Cytidine. dGTP + Cytidine <=> dGDP + CMP (R02091). Catalysed by uridine kinase: udk.
CMP <=> Cytidine. dCTP + Cytidine <=> dCDP + CMP (R02371). Catalysed by uridine kinase: udk.
CMP <=> Cytidine. dUTP + Cytidine <=> dUDP + CMP (R02372). Catalysed by uridine kinase: udk.
CDP <=> CMP. ATP + CMP <=> ADP + CDP (R00512, EC 2.7.4.25). Catalysed by CMP/dCMP kinase: cmk (LAG90_07510).
L-Serine <=> Dehydroalanine. L-Serine <=> Dehydroalanine + H2O (R00590, EC 4.3.1.17). Catalysed by L-serine dehydratase: LAG90_09800.
L-Serine <=> 5,10-Methylenetetrahydromethanopterin. L-Serine + 5,6,7,8-Tetrahydromethanopterin <=> 5,10-Methylenetetrahydromethanopterin + Glycine + H2O (R09099, EC 2.1.2.1). Catalysed by glycine hydroxymethyltransferase: LAG90_08180.
Chitobiose <=> N-Acetyl-D-glucosamine. Chitobiose + H2O <=> 2 N-Acetyl-D-glucosamine (R00022, EC 3.2.1.52). Catalysed by hexosaminidase: LAG90_08175, LAG90_12960, LAG90_14675.
Uroporphyrinogen I <=> Coproporphyrinogen I. Uroporphyrinogen I <=> Coproporphyrinogen I + 4 CO2 (R04972, EC 4.1.1.37). Catalysed by uroporphyrinogen decarboxylase: hemE.
Protoporphyrin <=> Magnesium protoporphyrin. ATP + Protoporphyrin + Magnesium cation + H2O <=> ADP + Orthophosphate + Magnesium protoporphyrin + 2 H+ (R03877, EC 6.6.1.1). Catalysed by magnesium chelatase subunit I: LAG90_16520.
Heme <=> Heme O. Heme + H2O + trans,trans-Farnesyl diphosphate <=> Heme O + Diphosphate (R07411, EC 2.5.1.141). Catalysed by heme o synthase: cyoE (LAG90_10620).
UMP <=> Uridine. UMP + H2O <=> Uridine + Orthophosphate (R00963, EC 3.1.3.5). Catalysed by 5'-nucleotidase: LAG90_10070; 5'/3'-nucleotidase: surE.
UMP <=> Uracil. UMP + Diphosphate <=> Uracil + 5-Phospho-alpha-D-ribose 1-diphosphate (R00966, EC 2.4.2.9). Catalysed by uracil phosphoribosyltransferase: upp (LAG90_07880); pyrimidine operon attenuation protein / uracil phosphoribosyltransferase: pyrR (LAG90_07440), LAG90_16110.
UMP <=> Uridine. UTP + Uridine <=> UDP + UMP (R00967). Catalysed by uridine kinase: udk.
UMP <=> Uridine. GTP + Uridine <=> GDP + UMP (R00968, EC 2.7.1.48). Catalysed by uridine kinase: udk.
UMP <=> Uridine. ITP + Uridine <=> IDP + UMP (R00970). Catalysed by uridine kinase: udk.
UMP <=> Uridine. dGTP + Uridine <=> dGDP + UMP (R01880). Catalysed by uridine kinase: udk.
UMP <=> Uridine. dTTP + Uridine <=> dTDP + UMP (R02097). Catalysed by uridine kinase: udk.
UMP <=> Uridine. dCTP + Uridine <=> dCDP + UMP (R02327). Catalysed by uridine kinase: udk.
UMP <=> Uridine. dUTP + Uridine <=> dUDP + UMP (R02332). Catalysed by uridine kinase: udk.
Thiamin diphosphate <=> Thiamin monophosphate. Thiamin diphosphate + H2O <=> Thiamin monophosphate + Orthophosphate (R00615, EC 3.6.1.-). Catalysed by ribosome biogenesis GTPase / thiamine phosphate phosphatase: rsgA.
1-Phosphatidyl-D-myo-inositol <=> Inositol 1-phosphate. 1-Phosphatidyl-D-myo-inositol + H2O <=> Inositol 1-phosphate + 1,2-Diacyl-sn-glycerol (R03332, EC 3.1.4.3). Catalysed by phospholipase C: LAG90_15850.
Inositol 1-phosphate <=> myo-Inositol. Inositol 1-phosphate + H2O <=> myo-Inositol + Orthophosphate (R01185, EC 3.1.3.25). Catalysed by myo-inositol-1(or 4)-monophosphatase: LAG90_01875.
2-Polyprenyl-6-methoxy-1,4-benzoquinone <=> 2-Polyprenyl-3-methyl-6-methoxy-1,4-benzoquinone. 2-Polyprenyl-6-methoxy-1,4-benzoquinone + S-Adenosyl-L-methionine <=> 2-Polyprenyl-3-methyl-6-methoxy-1,4-benzoquinone + S-Adenosyl-L-homocysteine (R08774). Catalysed by demethylmenaquinone methyltransferase / 2-methoxy-6-polyprenyl-1,4-benzoquinol methylase: ubiE.
UDP-N-acetylmuramoyl-L-alanyl-gamma-D-glutamyl-meso-2,6-diaminopimelate <=> UDP-N-acetylmuramoyl-L-alanyl-D-glutamyl-6-carboxy-L-lysyl-D-alanyl-D-alanine. ATP + UDP-N-acetylmuramoyl-L-alanyl-gamma-D-glutamyl-meso-2,6-diaminopimelate + D-Alanyl-D-alanine <=> ADP + Orthophosphate + UDP-N-acetylmuramoyl-L-alanyl-D-glutamyl-6-carboxy-L-lysyl-D-alanyl-D-alanine (R04617, EC 6.3.2.10). Catalysed by UDP-N-acetylmuramoyl-tripeptide--D-alanyl-D-alanine ligase: LAG90_13140.
UDP-N-acetylmuramoyl-L-alanyl-D-glutamyl-6-carboxy-L-lysyl-D-alanyl-D-alanine <=> Undecaprenyl-diphospho-N-acetylmuramoyl-L-alanyl-D-glutamyl-meso-2,6-diaminopimeloyl-D-alanyl-D-alanine. UDP-N-acetylmuramoyl-L-alanyl-D-glutamyl-6-carboxy-L-lysyl-D-alanyl-D-alanine + di-trans,poly-cis-Undecaprenyl phosphate <=> UMP + Undecaprenyl-diphospho-N-acetylmuramoyl-L-alanyl-D-glutamyl-meso-2,6-diaminopimeloyl-D-alanyl-D-alanine (R05630, EC 2.7.8.13). Catalysed by phospho-N-acetylmuramoyl-pentapeptide-transferase: mraY (LAG90_12355).
Undecaprenyl-diphospho-N-acetylmuramoyl-L-alanyl-D-glutamyl-meso-2,6-diaminopimeloyl-D-alanyl-D-alanine <=> Undecaprenyl-diphospho-N-acetylmuramoyl-(N-acetylglucosamine)-L-alanyl-D-glutamyl-meso-2,6-diaminopimeloyl-D-alanyl-D-alanine. Undecaprenyl-diphospho-N-acetylmuramoyl-L-alanyl-D-glutamyl-meso-2,6-diaminopimeloyl-D-alanyl-D-alanine + UDP-N-acetyl-alpha-D-glucosamine <=> Undecaprenyl-diphospho-N-acetylmuramoyl-(N-acetylglucosamine)-L-alanyl-D-glutamyl-meso-2,6-diaminopimeloyl-D-alanyl-D-alanine + UDP (R05032, EC 2.4.1.227). Catalysed by UDP-N-acetylglucosamine--N-acetylmuramyl-(pentapeptide) pyrophosphoryl-undecaprenol N-acetylglucosamine transferase: murG (LAG90_10510).
alpha,alpha-Trehalose <=> D-Glucose. alpha,alpha-Trehalose + H2O <=> 2 D-Glucose (R00010, EC 3.2.1.28). Catalysed by alpha,alpha-trehalase: treF (LAG90_12875).
O-Succinyl-L-homoserine <=> L-Homocysteine. O-Succinyl-L-homoserine + Hydrogen sulfide <=> L-Homocysteine + Succinate (R01288, EC 2.5.1.-). Catalysed by O-succinylhomoserine sulfhydrylase: LAG90_03905.
3-Hydroxyanthranilate <=> Cinnavalininate. 2 3-Hydroxyanthranilate + 4 Oxygen <=> Cinnavalininate + 2 Superoxide + 2 Hydrogen peroxide + 2 H+ (R02670, EC 1.11.1.6). Catalysed by catalase: LAG90_16530.
Nicotinate D-ribonucleotide <=> Nicotinate D-ribonucleoside. Nicotinate D-ribonucleotide + H2O <=> Nicotinate D-ribonucleoside + Orthophosphate (R03346, EC 3.1.3.5). Catalysed by 5'-nucleotidase: LAG90_10070; 5'/3'-nucleotidase: surE.
Nicotinate D-ribonucleoside <=> Nicotinate. Nicotinate D-ribonucleoside + Orthophosphate <=> Nicotinate + alpha-D-Ribose 1-phosphate + H+ (R02295, EC 2.4.2.1). Catalysed by purine-nucleoside phosphorylase: LAG90_16440.
dGDP <=> dGTP. dGTP + Pyruvate <=> dGDP + Phosphoenolpyruvate (R01858, EC 2.7.1.40). Catalysed by pyruvate kinase: pyk.
dGDP <=> dGMP. ATP + dGMP <=> ADP + dGDP (R02090, EC 2.7.4.8). Catalysed by guanylate kinase: gmk.
dCDP <=> dCMP. ATP + dCMP <=> ADP + dCDP (R01665, EC 2.7.4.25). Catalysed by CMP/dCMP kinase: cmk.
Indole <=> L-Tryptophan. L-Serine + Indole <=> L-Tryptophan + H2O (R00674, EC 4.2.1.20). Catalysed by tryptophan synthase alpha chain: trpA; tryptophan synthase beta chain: trpB.
Pyridoxal phosphate <=> Pyridoxamine phosphate. Pyridoxamine phosphate + H2O + Oxygen <=> Pyridoxal phosphate + Ammonia + Hydrogen peroxide (R00277, EC 1.4.3.5). Catalysed by pyridoxamine 5'-phosphate oxidase: pdxH.
D-Gluconic acid <=> D-Glucono-1,5-lactone. D-Glucono-1,5-lactone + H2O <=> D-Gluconic acid (R01519, EC 3.1.1.17). Catalysed by gluconolactonase: LAG90_13625.
D-Gluconic acid <=> 6-Phospho-D-gluconate. ATP + D-Gluconic acid <=> ADP + 6-Phospho-D-gluconate (R01737, EC 2.7.1.12). Catalysed by gluconokinase: LAG90_00840.
Thymidine <=> dTMP. ATP + Thymidine <=> ADP + dTMP (R01567, EC 2.7.1.21). Catalysed by thymidine kinase: LAG90_08425.
Thymidine <=> dTMP. dTMP + H2O <=> Thymidine + Orthophosphate (R01569, EC 3.1.3.5). Catalysed by 5'-nucleotidase: LAG90_10070; 5'/3'-nucleotidase: surE.
4a-Hydroxytetrahydrobiopterin <=> Dihydrobiopterin. 4a-Hydroxytetrahydrobiopterin <=> Dihydrobiopterin + H2O (R04734, EC 4.2.1.96). Catalysed by 4a-hydroxytetrahydrobiopterin dehydratase: LAG90_02085.
Tetrahydrobiopterin <=> 7,8-Dihydrobiopterin. Tetrahydrobiopterin + NADP+ <=> 7,8-Dihydrobiopterin + NADPH + H+ (R11765, EC 1.5.1.3). Catalysed by dihydrofolate reductase: LAG90_07205.
O-Acetyl-L-serine <=> S-Sulfo-L-cysteine. O-Acetyl-L-serine + Thiosulfate <=> S-Sulfo-L-cysteine + Acetate (R03132, EC 2.5.1.144). Catalysed by S-sulfo-L-cysteine synthase (O-acetyl-L-serine-dependent): cysM (LAG90_06985).
D-Galactaro-1,4-lactone <=> 5-Dehydro-4-deoxy-D-glucarate (R10847, EC 5.5.1.27). Catalysed by D-galactarolactone cycloisomerase: LAG90_11920.
Propanoate <=> Propanoyl-CoA. ATP + Propanoate + CoA <=> AMP + Diphosphate + Propanoyl-CoA (R00925, EC 6.2.1.1). Catalysed by acetyl-CoA synthetase: acs.
D-Tagatose 6-phosphate <=> D-Tagatose 1,6-bisphosphate. D-Tagatose 6-phosphate + ATP <=> D-Tagatose 1,6-bisphosphate + ADP (R03236, EC 2.7.1.11). Catalysed by 6-phosphofructokinase 1: pfkA.
D-Tagatose 6-phosphate <=> D-Tagatose 1,6-bisphosphate. CTP + D-Tagatose 6-phosphate <=> CDP + D-Tagatose 1,6-bisphosphate (R03237, EC 2.7.1.11). Catalysed by 6-phosphofructokinase 1: pfkA.
D-Tagatose 6-phosphate <=> D-Tagatose 1,6-bisphosphate. UTP + D-Tagatose 6-phosphate <=> UDP + D-Tagatose 1,6-bisphosphate (R03238, EC 2.7.1.11). Catalysed by 6-phosphofructokinase 1: pfkA.
D-Tagatose 6-phosphate <=> D-Tagatose 1,6-bisphosphate. ITP + D-Tagatose 6-phosphate <=> IDP + D-Tagatose 1,6-bisphosphate (R03239, EC 2.7.1.11). Catalysed by 6-phosphofructokinase 1: pfkA.
myo-Inositol 4-phosphate <=> myo-Inositol. myo-Inositol 4-phosphate + H2O <=> myo-Inositol + Orthophosphate (R01186, EC 3.1.3.25). Catalysed by myo-inositol-1(or 4)-monophosphatase: LAG90_01875.
Agmatine <=> N-Carbamoylputrescine. Agmatine + H2O <=> N-Carbamoylputrescine + Ammonia (R01416, EC 3.5.3.12). Catalysed by agmatine deiminase: LAG90_03800.
N1-[(S)-3-amino-3-carboxypropyl]agmatine <=> N1-(3-Aminopropyl)agmatine. N1-[(S)-3-amino-3-carboxypropyl]agmatine <=> N1-(3-Aminopropyl)agmatine + CO2 (R13284, EC 4.1.1.127). Catalysed by carboxyaminopropylagmatine decarboxylase: nspC (LAG90_04310).
sn-Glycerol 3-phosphate <=> Glycerol. ATP + Glycerol <=> ADP + sn-Glycerol 3-phosphate (R00847, EC 2.7.1.30). Catalysed by glycerol kinase: glpK (LAG90_13570).
sn-Glycerol 3-phosphate <=> 1-Acyl-sn-glycerol 3-phosphate. Acyl phosphate + sn-Glycerol 3-phosphate <=> 1-Acyl-sn-glycerol 3-phosphate + Orthophosphate (R12241, EC 2.3.1.275). Catalysed by acyl phosphate:glycerol-3-phosphate acyltransferase: plsY (LAG90_12460).
1,2-Diacyl-sn-glycerol <=> Phosphatidate. ATP + 1,2-Diacyl-sn-glycerol <=> ADP + Phosphatidate (R02240, EC 2.7.1.107). Catalysed by diacylglycerol kinase (ATP): LAG90_10410, LAG90_14515.
N-Acetyl-D-glucosamine 6-phosphate <=> N-Acetylmuramic acid 6-phosphate. (R)-Lactate + N-Acetyl-D-glucosamine 6-phosphate <=> N-Acetylmuramic acid 6-phosphate + H2O (R08555, EC 4.2.1.126). Catalysed by N-acetylmuramic acid 6-phosphate etherase: murQ (LAG90_12470).
1-Aminocyclopropane-1-carboxylate <=> 2-Oxobutanoate. 1-Aminocyclopropane-1-carboxylate + H2O <=> 2-Oxobutanoate + Ammonia (R00997, EC 3.5.99.7). Catalysed by 1-aminocyclopropane-1-carboxylate deaminase: LAG90_04675.
Globotriaosylceramide <=> Globoside. H2O + Globoside <=> N-Acetyl-D-galactosamine + Globotriaosylceramide (R05963, EC 3.2.1.52). Catalysed by hexosaminidase: LAG90_08175, LAG90_12960, LAG90_14675.
GM3 <=> GM2. GM2 + H2O <=> GM3 + N-Acetyl-D-galactosamine (R06004, EC 3.2.1.52). Catalysed by hexosaminidase: LAG90_08175, LAG90_12960, LAG90_14675.
D-Glucose 6-phosphate <=> D-Glucose. ATP + D-Glucose <=> ADP + D-Glucose 6-phosphate (R00299, EC 2.7.1.2). Catalysed by glucokinase: LAG90_11195.
D-Glucose 6-phosphate <=> D-Fructose 6-phosphate (R00771, EC 5.3.1.9). Catalysed by glucose-6-phosphate isomerase: pgi.
Lactosylceramide sulfate <=> Gangliotriaosylceramide-II3 sulfate. Gangliotriaosylceramide-II3 sulfate + H2O <=> Lactosylceramide sulfate + N-Acetyl-D-galactosamine (R12963, EC 3.2.1.52). Catalysed by hexosaminidase: LAG90_08175, LAG90_12960, LAG90_14675.
Glutathione <=> Cys-Gly. Glutathione + H2O <=> Cys-Gly + L-Glutamate (R00494, EC 3.4.19.13). Catalysed by gamma-glutamyltranspeptidase / glutathione hydrolase: ggt (LAG90_14650).
Glutathione <=> (5-L-Glutamyl)-L-amino acid. Glutathione + L-Amino acid <=> Cys-Gly + (5-L-Glutamyl)-L-amino acid (R01262, EC 2.3.2.2). Catalysed by gamma-glutamyltranspeptidase / glutathione hydrolase: ggt.
R-S-Glutathione <=> R-S-Cysteinylglycine. R-S-Glutathione + H2O <=> R-S-Cysteinylglycine + L-Glutamate (R03916, EC 2.3.2.2). Catalysed by gamma-glutamyltranspeptidase / glutathione hydrolase: ggt.
Glutathione disulfide <=> Glutathione. Hydrogen peroxide + 2 Glutathione <=> Glutathione disulfide + 2 H2O (R00274, EC 1.11.1.9). Catalysed by glutathione peroxidase: LAG90_15260.
4-Hydroxy-2-oxoglutarate <=> Glyoxylate. 4-Hydroxy-2-oxoglutarate <=> Pyruvate + Glyoxylate (R00470, EC 4.1.3.42). Catalysed by 2-dehydro-3-deoxyphosphogluconate aldolase / (4S)-4-hydroxy-2-oxoglutarate aldolase: LAG90_15200.
L-Asparagine <=> L-Aspartate. L-Asparagine + H2O <=> L-Aspartate + Ammonia (R00485, EC 3.5.1.1). Catalysed by L-asparaginase: LAG90_16960.
ITP <=> IDP. ITP + H2O <=> IDP + Orthophosphate (R00719, EC 3.6.1.73). Catalysed by inosine/xanthosine triphosphatase: yjjX (LAG90_04085).
Ethanol <=> Acetaldehyde. Ethanol + NADP+ <=> Acetaldehyde + NADPH + H+ (R00746, EC 1.1.1.2). Catalysed by alcohol dehydrogenase (NADP+): LAG90_17105.
D-Ribose <=> D-Ribose 5-phosphate. ATP + D-Ribose <=> ADP + D-Ribose 5-phosphate (R01051, EC 2.7.1.15). Catalysed by ribokinase: rbsK (LAG90_03880).
O-Acetyl-L-homoserine <=> L-Homocysteine. O-Acetyl-L-homoserine + Hydrogen sulfide <=> L-Homocysteine + Acetate (R01287, EC 2.5.1.49). Catalysed by O-acetylhomoserine (thiol)-lyase: LAG90_06640.
D-Xylose <=> D-Xylulose (R01432, EC 5.3.1.5). Catalysed by xylose isomerase: xylA.
D-Xylose <=> Xylitol. Xylitol + Oxygen <=> D-Xylose + Hydrogen peroxide (R07152, EC 1.1.3.41). Catalysed by alditol oxidase: LAG90_15890.
Deoxycytidine <=> dCMP. dCMP + H2O <=> Deoxycytidine + Orthophosphate (R01664, EC 3.1.3.5). Catalysed by 5'-nucleotidase: LAG90_10070; 5'/3'-nucleotidase: surE.
Deoxycytidine <=> dCMP. ATP + Deoxycytidine <=> ADP + dCMP (R01666, EC 2.7.1.74). Catalysed by deoxyadenosine/deoxycytidine kinase: LAG90_03290.
Pyridoxal <=> Pyridoxamine. Pyridoxamine + H2O + Oxygen <=> Pyridoxal + Ammonia + Hydrogen peroxide (R01710, EC 1.4.3.5). Catalysed by pyridoxamine 5'-phosphate oxidase: pdxH.
Pyridoxal <=> Pyridoxine. Pyridoxine + Oxygen <=> Pyridoxal + Hydrogen peroxide (R01711, EC 1.4.3.5). Catalysed by pyridoxamine 5'-phosphate oxidase: pdxH.
O-Acetyl-L-homoserine <=> L-Homoserine. Acetyl-CoA + L-Homoserine <=> CoA + O-Acetyl-L-homoserine (R01776, EC 2.3.1.31). Catalysed by homoserine O-acetyltransferase/O-succinyltransferase: metX.
O-Acetyl-L-homoserine <=> L-Homocysteine. O-Acetyl-L-homoserine + Thiosulfate + Thioredoxin + H+ <=> L-Homocysteine + Sulfite + Thioredoxin disulfide + Acetate (R02026). Catalysed by O-acetylhomoserine (thiol)-lyase: LAG90_06640.
Nicotinamide-beta-riboside <=> Nicotinamide. Nicotinamide-beta-riboside + Orthophosphate <=> Nicotinamide + alpha-D-Ribose 1-phosphate (R02294, EC 2.4.2.1). Catalysed by purine-nucleoside phosphorylase: LAG90_16440.
Nicotinamide-beta-riboside <=> Nicotinamide D-ribonucleotide. Nicotinamide D-ribonucleotide + H2O <=> Nicotinamide-beta-riboside + Orthophosphate (R02323, EC 3.1.3.5). Catalysed by 5'-nucleotidase: LAG90_10070; 5'/3'-nucleotidase: surE.
L-Rhamnose <=> L-Rhamnulose (R02437, EC 5.3.1.14). Catalysed by L-rhamnose isomerase / sugar isomerase: LAG90_19670.
Deoxyuridine <=> dUMP. ATP + Deoxyuridine <=> ADP + dUMP (R02099, EC 2.7.1.21). Catalysed by thymidine kinase: LAG90_08425.
Deoxyuridine <=> dUMP. dUMP + H2O <=> Deoxyuridine + Orthophosphate (R02102, EC 3.1.3.5). Catalysed by 5'-nucleotidase: LAG90_10070; 5'/3'-nucleotidase: surE.
Deoxyuridine <=> Uracil. Deoxyuridine + Orthophosphate <=> Uracil + 2-Deoxy-D-ribose 1-phosphate (R02484, EC 2.4.2.1). Catalysed by purine-nucleoside phosphorylase: LAG90_16440.
beta-D-Fructose 6-phosphate <=> alpha-D-Glucose 6-phosphate. alpha-D-Glucose 6-phosphate <=> beta-D-Fructose 6-phosphate (R02740, EC 5.3.1.9). Catalysed by glucose-6-phosphate isomerase: pgi.
2-Deoxy-D-ribose 5-phosphate <=> Deoxyribose. 2-Deoxy-D-ribose 5-phosphate + ADP <=> Deoxyribose + ATP (R02750, EC 2.7.1.15). Catalysed by ribokinase: rbsK.
UDP-N-acetylmuramoyl-L-alanyl-gamma-D-glutamyl-L-lysine <=> UDPMurNAc(oyl-L-Ala-D-gamma-Glu-L-Lys-D-Ala-D-Ala). ATP + UDP-N-acetylmuramoyl-L-alanyl-gamma-D-glutamyl-L-lysine + D-Alanyl-D-alanine <=> ADP + Orthophosphate + UDPMurNAc(oyl-L-Ala-D-gamma-Glu-L-Lys-D-Ala-D-Ala) (R04573, EC 6.3.2.10). Catalysed by UDP-N-acetylmuramoyl-tripeptide--D-alanyl-D-alanine ligase: LAG90_13140.
UDPMurNAc(oyl-L-Ala-D-gamma-Glu-L-Lys-D-Ala-D-Ala) <=> MurAc(oyl-L-Ala-D-gamma-Glu-L-Lys-D-Ala-D-Ala)-diphospho-undecaprenol. UDPMurNAc(oyl-L-Ala-D-gamma-Glu-L-Lys-D-Ala-D-Ala) + di-trans,poly-cis-Undecaprenyl phosphate <=> UMP + MurAc(oyl-L-Ala-D-gamma-Glu-L-Lys-D-Ala-D-Ala)-diphospho-undecaprenol (R05629, EC 2.7.8.13). Catalysed by phospho-N-acetylmuramoyl-pentapeptide-transferase: mraY.
MurAc(oyl-L-Ala-D-gamma-Glu-L-Lys-D-Ala-D-Ala)-diphospho-undecaprenol <=> Undecaprenyl-diphospho-N-acetylmuramoyl-(N-acetylglucosamine)-L-alanyl-gamma-D-glutamyl-L-lysyl-D-alanyl-D-alanine. MurAc(oyl-L-Ala-D-gamma-Glu-L-Lys-D-Ala-D-Ala)-diphospho-undecaprenol + UDP-N-acetyl-alpha-D-glucosamine <=> Undecaprenyl-diphospho-N-acetylmuramoyl-(N-acetylglucosamine)-L-alanyl-gamma-D-glutamyl-L-lysyl-D-alanyl-D-alanine + UDP (R05662, EC 2.4.1.227). Catalysed by UDP-N-acetylglucosamine--N-acetylmuramyl-(pentapeptide) pyrophosphoryl-undecaprenol N-acetylglucosamine transferase: murG.
2-Carboxy-2,5-dihydro-5-oxofuran-2-acetate <=> 2-Oxo-2,3-dihydrofuran-5-acetate. 2-Carboxy-2,5-dihydro-5-oxofuran-2-acetate <=> 2-Oxo-2,3-dihydrofuran-5-acetate + CO2 (R03470, EC 4.1.1.44). Catalysed by 4-carboxymuconolactone decarboxylase: LAG90_05300.
3'-AMP <=> Adenosine. 3'-AMP + H2O <=> Adenosine + Orthophosphate (R01562, EC 3.1.3.6). Catalysed by 5'/3'-nucleotidase: surE.
3'-UMP <=> Uridine. 3'-UMP + H2O <=> Uridine + Orthophosphate (R01877, EC 3.1.3.6). Catalysed by 5'/3'-nucleotidase: surE.
Carbamate <=> Carbamoyl phosphate. ATP + Carbamate <=> ADP + Carbamoyl phosphate (R01395, EC 6.3.5.5). Catalysed by carbamoyl-phosphate synthase large subunit: carB; carbamoyl-phosphate synthase small subunit: carA.
D-Allose 6-phosphate <=> D-Allulose 6-phosphate (R09030, EC 5.3.1.6). Catalysed by ribose 5-phosphate isomerase B: rpiB.
Glutaminyl-tRNA <=> L-Glutamine. ATP + L-Glutamine + tRNA(Gln) <=> AMP + Diphosphate + Glutaminyl-tRNA (R03652, EC 6.1.1.18). Catalysed by glutaminyl-tRNA synthetase: LAG90_07010.
3'-CMP <=> Cytidine. 3'-CMP + H2O <=> Cytidine + Orthophosphate (R02370, EC 3.1.3.6). Catalysed by 5'/3'-nucleotidase: surE.
Globoside <=> alpha-D-Galactosyl-(1->4)-beta-D-galactosyl-(1->4)-beta-D-glucosyl-(1<->1)-ceramide. alpha-D-Galactosyl-(1->4)-beta-D-galactosyl-(1->4)-beta-D-glucosyl-(1<->1)-ceramide + N-Acetyl-D-galactosamine <=> Globoside + H2O (R04184, EC 3.2.1.52). Catalysed by hexosaminidase: LAG90_08175, LAG90_12960, LAG90_14675.
O-1-Alk-1-enyl-2-acyl-sn-glycero-3-phosphoethanolamine <=> 1-Alkenyl-2-acylglycerol. O-1-Alk-1-enyl-2-acyl-sn-glycero-3-phosphoethanolamine + H2O <=> 1-Alkenyl-2-acylglycerol + Ethanolamine phosphate (R07381, EC 3.1.4.3). Catalysed by phospholipase C: LAG90_15850.
N-Acetyl-D-galactosaminyl-(N-acetylneuraminyl)-D-galactosyl-D-glucosylceramide <=> GM3. N-Acetyl-D-galactosaminyl-(N-acetylneuraminyl)-D-galactosyl-D-glucosylceramide + H2O <=> GM3 + N-Acetyl-D-galactosamine (R04586, EC 3.2.1.52). Catalysed by hexosaminidase: LAG90_08175, LAG90_12960, LAG90_14675.
Selenohomocysteine <=> L-Selenomethionine. Selenohomocysteine + 5-Methyltetrahydropteroyltri-L-glutamate <=> L-Selenomethionine + Tetrahydropteroyltri-L-glutamate (R09365, EC 2.1.1.13, 2.1.1.14). Catalysed by 5-methyltetrahydrofolate--homocysteine methyltransferase: metH; 5-methyltetrahydropteroyltriglutamate--homocysteine methyltransferase: metE.
L-Selenomethionine <=> Selenomethionyl-tRNA(Met). ATP + L-Selenomethionine + tRNA(Met) <=> AMP + Diphosphate + Selenomethionyl-tRNA(Met) (R04773, EC 6.1.1.10). Catalysed by methionyl-tRNA synthetase: metG (LAG90_10825).
GA2 <=> Lactosylceramide. GA2 + H2O <=> Lactosylceramide + N-Acetyl-D-galactosamine (R03492, EC 3.2.1.52). Catalysed by hexosaminidase: LAG90_08175, LAG90_12960, LAG90_14675.
Guanosine 3'-phosphate <=> Guanosine. Guanosine 3'-phosphate + H2O <=> Guanosine + Orthophosphate (R02148, EC 3.1.3.6). Catalysed by 5'/3'-nucleotidase: surE.
cis-2-Chloro-4-carboxymethylenebut-2-en-1,4-olide <=> 2-Chloromaleylacetate. cis-2-Chloro-4-carboxymethylenebut-2-en-1,4-olide + H2O <=> 2-Chloromaleylacetate (R05511, EC 3.1.1.45). Catalysed by carboxymethylenebutenolidase: LAG90_16190.
4-Fluoromuconolactone <=> 2-Maleylacetate. 4-Fluoromuconolactone + H2O <=> 2-Maleylacetate + Hydrofluoric acid (R08121, EC 3.1.1.45). Catalysed by carboxymethylenebutenolidase: LAG90_16190.
(S)-2-Aminobutanoate <=> 2-Oxobutanoate. (S)-2-Aminobutanoate + 2-Oxoglutarate <=> 2-Oxobutanoate + L-Glutamate (R10991, EC 2.6.1.42). Catalysed by branched-chain amino acid aminotransferase: LAG90_11890, LAG90_14180.
Acyl-[acyl-carrier protein] <=> Acyl phosphate. Acyl-[acyl-carrier protein] + Orthophosphate <=> Acyl phosphate + Acyl-carrier protein (R12240, EC 2.3.1.274). Catalysed by phosphate acyltransferase: plsX (LAG90_17065).
Acyl-[acyl-carrier protein] + Malonyl-[acyl-carrier protein] <=> 3-Oxoacyl-[acyl-carrier protein] + CO2 + Acyl-carrier protein (R02768, EC 2.3.1.179). Catalysed by 3-oxoacyl-[acyl-carrier-protein] synthase II: fabF.

## Other genes on the map
atpF (LAG90_07385): F-type H+-transporting ATPase subunit b [K02109]
atpE (LAG90_07380): F-type H+-transporting ATPase subunit c [K02110]
atpA (LAG90_13230): F-type H+/Na+-transporting ATPase subunit alpha [K02111; EC 7.1.2.2, 7.2.2.1]
atpD (LAG90_12420): F-type H+/Na+-transporting ATPase subunit beta [K02112; EC 7.1.2.2, 7.2.2.1]
atpC (LAG90_12425): F-type H+-transporting ATPase subunit epsilon [K02114]
atpG (LAG90_13225): F-type H+-transporting ATPase subunit gamma [K02115]
LAG90_10630: cbb3-type cytochrome c oxidase subunit I [K02274; EC 7.1.1.9]
nagB (LAG90_11850): glucosamine-6-phosphate deaminase [K02564; EC 3.5.99.6]
mtgA (LAG90_07340): peptidoglycan glycosyltransferase [K03814; EC 2.4.99.28]
LAG90_07420: peptidoglycan glycosyltransferase [K05515; EC 3.4.16.4]
ccoN (LAG90_17250): cytochrome c oxidase cbb3-type subunit I/II [K15862; EC 7.1.1.9]

## Modules complete in this genome
Valine/isoleucine biosynthesis, pyruvate => valine / 2-oxobutanoate => isoleucine (M00019)
Tryptophan biosynthesis, chorismate => tryptophan (M00023)
Tetrahydrofolate biosynthesis, GTP => THF (M00126)
C10-C20 isoprenoid biosynthesis, bacteria (M00364)
Histidine biosynthesis, PRPP => histidine (M00026)
De novo purine biosynthesis, PRPP + glutamine => IMP (M00048)
Adenine ribonucleotide biosynthesis, IMP => ADP,ATP (M00049)
CMP-KDO biosynthesis, ribulose-5P => CMP-KDO (M00063)
Citrate cycle, first carbon oxidation, oxaloacetate => 2-oxoglutarate (M00010)
Glycolysis, core module involving three-carbon compounds (M00002)
Glycolysis (Embden-Meyerhof pathway), glucose => pyruvate (M00001)
Pentose phosphate pathway, non-oxidative phase, fructose-6P => ribose-5P (M00007)
Isoleucine biosynthesis, pyruvate => 2-oxobutanoate (M00535)
Glycine cleavage system (M00621)
Leucine biosynthesis, 2-oxoisovalerate => 2-oxoisocaproate (M00432)
Fatty acid biosynthesis, elongation (M00083)
Pyruvate oxidation, pyruvate => acetyl-CoA (M00307)
dTDP-L-Rha biosynthesis, Glc-1P => dTDP-L-Rha (M00793)
Lipoic acid biosynthesis, plants and bacteria, octanoyl-ACP => dihydrolipoyl-E2/H (M00881)
UDP-GlcA/GalA biosynthesis, UDP-Glc => UDP-GlcA => UDP-GalA (M00999)

## Related pathways
Glycolysis / Gluconeogenesis; Citrate cycle (TCA cycle); Pentose phosphate pathway; Pentose and glucuronate interconversions; Fructose and mannose metabolism; Galactose metabolism; Ascorbate and aldarate metabolism; Fatty acid biosynthesis; Fatty acid degradation; Ubiquinone and other terpenoid-quinone biosynthesis; Oxidative phosphorylation; Arginine biosynthesis; Purine metabolism; Pyrimidine metabolism; Alanine, aspartate and glutamate metabolism; Glycine, serine and threonine metabolism; Monobactam biosynthesis; Cysteine and methionine metabolism; Valine, leucine and isoleucine degradation; Valine, leucine and isoleucine biosynthesis; Lysine biosynthesis; Lysine degradation; Arginine and proline metabolism; Histidine metabolism; Tyrosine metabolism; Phenylalanine metabolism; Chlorocyclohexane and chlorobenzene degradation; Benzoate degradation; Fluorobenzoate degradation; Tryptophan metabolism; Phenylalanine, tyrosine and tryptophan biosynthesis; Novobiocin biosynthesis; beta-Alanine metabolism; Taurine and hypotaurine metabolism; Phosphonate and phosphinate metabolism; Selenocompound metabolism; Cyanoamino acid metabolism; D-Amino acid metabolism; Glutathione metabolism; Starch and sucrose metabolism; Other glycan degradation; Amino sugar and nucleotide sugar metabolism; Streptomycin biosynthesis; Polyketide sugar unit biosynthesis; Acarbose and validamycin biosynthesis; Lipopolysaccharide biosynthesis; O-Antigen nucleotide sugar biosynthesis; Exopolysaccharide biosynthesis; Peptidoglycan biosynthesis; Teichoic acid biosynthesis; Glycerolipid metabolism; Inositol phosphate metabolism; Glycerophospholipid metabolism; alpha-Linolenic acid metabolism; Sphingolipid metabolism; Pyruvate metabolism; Toluene degradation; Chloroalkane and chloroalkene degradation; Glyoxylate and dicarboxylate metabolism; Propanoate metabolism; Butanoate metabolism; C5-Branched dibasic acid metabolism; One carbon pool by folate; Methane metabolism; Carbon fixation by Calvin cycle; Other carbon fixation pathways; Thiamine metabolism; Riboflavin metabolism; Vitamin B6 metabolism; Nicotinate and nicotinamide metabolism; Pantothenate and CoA biosynthesis; Biotin metabolism; Lipoic acid metabolism; Folate biosynthesis; Porphyrin metabolism; Terpenoid backbone biosynthesis; Carotenoid biosynthesis; Pinene, camphor and geraniol degradation; Nitrogen metabolism; Sulfur metabolism; Caprolactam degradation; Degradation of flavonoids; Biosynthesis of unsaturated fatty acids
